One subsystem of blankName (saracardoso/Metabolic_Models), a genome-scale metabolic model of Homo sapiens: 19 reactions and 15 genes.

- ATP + pantetheine -> ADP + H+ + phosphopantetheine in the mitochondria. MAR04715 (EC 2.7.1.33, 2.7.1.34), encoded by PANK3 or PANK2 or PANK1 or PANK4. PMID 13163064, 15105273, 15659606.
- ATP + H+ + phosphopantetheine -> dephospho-CoA + PPi in the mitochondria. MAR04734 (EC 2.7.7.3), encoded by COASY. PMID 11923312, 11994049, 13163064, 15893380.
- ATP + dephospho-CoA -> ADP + CoA + H+ in the mitochondria. MAR04058 (EC 2.7.1.24), encoded by COASY. PMID 11923312, 11994049, 13163064, 15893380.
- (R)-4-phosphopantothenoyl-cysteine + ADP + H+ -> ATP + N-pantothenoylcysteine in the mitochondria. MAR04731 (EC 2.7.1.33), encoded by PANK3 or PANK2 or PANK1 or PANK4. PMID 10625688, 13630913, 15105273, 15659606, 16040613. Closed in the default model.
- (R)-4-phosphopantothenoyl-cysteine + H+ -> CO2 + phosphopantetheine in the mitochondria. MAR04733 (EC 4.1.1.36), encoded by PPCDC. PMID 11923312, 13630913, 15893380, 4459135, 6061681. Closed in the default model.
- CoA + H2O -> dephospho-CoA + Pi in the lysosome. MAR07731 (EC 3.1.3.2), encoded by ACP2. Closed in the default model.
- ATP + dephospho-CoA -> ADP + CoA + H+ in the cytosol. MAR03871 (EC 2.7.1.24), encoded by COASY. PMID 11923312, 11994049, 13163064, 15893380.
- [ACP] + H2O -> apo-[ACP] + H+ + phosphopantetheine in the cytosol. MAR04498 (EC 3.1.4.14), no gene assigned. PMID 220505, 5671058.
- apo-[ACP] + CoA -> [ACP] + H+ + PAP in the cytosol. MAR04500 (EC 2.7.8.-), encoded by AASDHPPT. PMID 12815048, 4561013.
- ATP + H+ + phosphopantetheine <-> dephospho-CoA + PPi in the cytosol. MAR04727 (EC 2.7.7.3), encoded by COASY. PMID 11923312, 11994049, 13163064, 15893380.
- dephospho-CoA + H2O -> AMP + 2 H+ + phosphopantetheine in the cytosol. MAR04732 (EC 3.6.1.9), encoded by ENPP3 or ENPP1. PMID 11579996, 11946484. Closed in the default model.
- H2O + phosphopantetheine -> pantetheine + Pi in the cytosol. MAR08792, no gene assigned. Closed in the default model.
- ATP + pantetheine -> ADP + H+ + phosphopantetheine in the cytosol. MAR04714 (EC 2.7.1.33, 2.7.1.34), encoded by PANK3 or PANK2 or PANK1 or PANK4. PMID 13163064, 15105273, 15659606. Closed in the default model.
- H2O + pantetheine -> cysteamine + pantothenate in the cytosol. MAR04717 (EC 3.5.1.92), encoded by VNN1 or VNN2. PMID 13163064. Closed in the default model.
- ATP + pantothenate -> ADP + D-4-phosphopantothenate + H+ in the cytosol. MAR04718 (EC 2.7.1.33), encoded by PANK3 or PANK2 or PANK1 or PANK4. PMID 10625688, 11923312, 13630913, 15105273, 15659606, 15893380, 16040613, 17242360, 2995137, 2999132, 4337331, 7084227.
- CTP + cysteine + D-4-phosphopantothenate -> (R)-4-phosphopantothenoyl-cysteine + CMP + H+ + PPi in the cytosol. MAR04723 (EC 6.3.2.5), encoded by PPCS. PMID 11923312, 12906824, 15893380.
- (R)-4-phosphopantothenoyl-cysteine + H+ -> CO2 + phosphopantetheine in the cytosol. MAR04725 (EC 4.1.1.36), encoded by PPCDC. PMID 11923312, 13630913, 15893380, 4459135, 6061681.
- (R)-4-phosphopantothenoyl-cysteine + ADP + H+ <-> ATP + N-pantothenoylcysteine in the cytosol. MAR04730 (EC 2.7.1.33), encoded by PANK3 or PANK2 or PANK1 or PANK4. PMID 10625688, 13630913, 15105273, 15659606, 16040613.
- H+ + N-pantothenoylcysteine -> CO2 + pantetheine in the cytosol. MAR04716 (EC 4.1.1.30), encoded by GCDH or SYCE2. PMID 13163064.

Genes: COASY, AASDHPPT, PANK3, PANK2, PANK1, PANK4, GCDH, SYCE2, VNN1, VNN2, PPCS, PPCDC, ENPP3, ENPP1, ACP2

Subsystem: Pantothenate and CoA biosynthesis